One subsystem of SRR9220659.asm1 (Gibbons-Lab/2021_microbiome_course_data), a genome-scale metabolic model of an organism or community that the file does not name: 14 reactions and 22 genes.
The model file names no subsystems; reactions are grouped by the subsystem or pathway that their identifiers have in BiGG, VMH, KEGG or MetaCyc, so a group may be only a fragment of its pathway.

1. Alcohol dehydrogenase (butanol) NADP depnedent, EC 1.1.1.-, 1.1.1.1, 1.1.1.188, 1.1.1.2, 1.1.1.21
   Butanol + NADP+ => Butanal + H+ + NADPH  (cytosol)
   Genes: k141_16_20

2. Butanol synthase, EC 1.1.1.-
   Butanal + H+ + NADH <=> 1-Butanol + NAD+  (cytosol)
   Genes: k141_133_16 or k141_16_20 or k141_172_166 or k141_178_5 or k141_193_8 or k141_89_11

3. Butanol synthase (NADPH), EC 1.1.1.-, 1.1.1.1, 1.1.1.188, 1.1.1.2, 1.1.1.21
   Butanal + H+ + NADPH => 1-Butanol + NADP+  (cytosol)
   Genes: k141_16_20 or k141_78_45

4. 3-HYDROXYBUTYRATE-DEHYDROGENASE-RXN, EC 1.1.1.30
   (R)-3-Hydroxybutanoate + NAD+ <=> Acetoacetate + H+ + NADH  (cytosol)
   Genes: k141_138_74

5. BNOCA
   Butanoyl-CoA + H+ + NADPH => Butanal + CoA + NADP+  (cytosol)
   Genes: k141_16_20

6. Butyryl-coA reductase (NADH), EC 1.2.1.10, 1.2.1.57, 1.2.1.87
   Butanoyl-CoA + H+ + NADH => Butanal + CoA + NAD+  (cytosol)
   Genes: k141_16_20

7. R R  butanediol dehydrogenase, EC 1.1.1.4
   R R 2 3 Butanediol + NAD+ <=> R Acetoin + H+ + NADH  (cytosol)
   Genes: k141_178_7 or k141_193_162 or k141_50_120 or k141_64_32 or k141_92_38

8. Acetoin dehydrogenase, EC 1.1.1.303
   R Acetoin + NAD+ => Diacetyl + H+ + NADH  (cytosol)
   Genes: k141_138_74 or k141_193_8

9. ACTD_1
   Diacetyl + NADH + H+ => R Acetoin + NAD+  (cytosol)
   Genes: k141_139_3

10. Acetoin dehydrogenase
   R Acetoin + NADP+ => Diacetyl + H+ + NADPH  (cytosol)
   Genes: k141_138_74 or k141_193_8

11. SAOR
   Diacetyl + NADH + H+ => S-acetoin + NAD+  (cytosol)
   Genes: k141_139_3

12. AAAN
   Acetaldehyde + Acetyl-CoA + H+ + NADH <=> S-acetoin + CoA + NAD+  (cytosol)
   Genes: k141_87_203

13. HCO3 equilibration reaction, EC 4.2.1.1
   CO2 + H2O <=> H+ + Bicarbonate  (cytosol)
   Genes: k141_35_30 or k141_50_289 or k141_87_167 (can also be spontaneous)

14. HMGL_2
   Hydroxymethylglutaryl CoA => Acetoacetate + Acetyl-CoA  (cytosol)
   Genes: k141_155_118 or k141_172_65 or k141_50_203 or k141_63_5

Subsystem: Butanoate metabolism